universal_model_io (krotlkpt/D_glgC_FBA): Biosynthesis of steroids
Organism: an organism or community that the file does not name
39 reactions.
The model file names no subsystems; reactions are grouped by the subsystem or pathway that their identifiers have in BiGG, VMH, KEGG or MetaCyc, so a group may be only a fragment of its pathway.

1. Cycloartenol synthase (CAS), EC 5.4.99.8
   S Squalene 2 3 epoxide C30H50O → Cycloartenol  (cytosol)

2. Cycloartenol 24-C-methyltransferase (CYARTMT), EC 2.1.1.142, 2.1.1.41
   S-Adenosyl-L-methionine + Cycloartenol → S-Adenosyl-L-homocysteine + H+ + 24-Methylenecycloartanol  (cytosol)

3. Cycloeucalenol synthase (CYEUOLS)
   2 H+ + 24-Methylenecycloartanol + NADPH + 2 O2 → Cycloeucalenol + Formate + 2 H2O + NADP+  (cytosol)

4. Cycloeucalenol cycloisomerase (CYEUOLCYCI), EC 5.5.1.9
   Cycloeucalenol → Obtusifoliol  (cytosol)

5. Obtusifoliol,NADPH:oxygen oxidoreductase (14-methyl cleaving) (OBFOOLOR), EC 1.14.13.70
   2 H+ + 3 NADPH + 3 O2 + Obtusifoliol → Formate + 4 H2O + 4alpha-Methyl-5alpha-ergosta-8,14,24(28)-trien-3beta-ol + 3 NADP+  (cytosol)

6. 4alpha-methyl-5alpha-ergosta-8,14,24(28)-trien-3beta-ol reductase (MERGTROLR), EC 1.3.1.70
   H+ + 4alpha-Methyl-5alpha-ergosta-8,14,24(28)-trien-3beta-ol + NADPH → 4alpha-Methylfecosterol + NADP+  (cytosol)

7. 4,4-dimethyl-5alpha-cholesta-8,24-dien-3beta-ol monooxygenase (44MZYMMO)
   4 4 dimethylzymosterol C29H48O + 2 H+ + 3 NADPH + 3 O2 → 4 Methylzymosterol intermediate 1 C29H46O3 + 4 H2O + 3 NADP+  (cytosol)

8. 4alpha-methylzymosterol-4-carboxylate 3-dehydrogenase (decarboxylating) (4MZYMCODH)
   4 Methylzymosterol intermediate 1 C29H46O3 + NADP+ → 4 Methylzymosterol intermediate 2 C28H44O + CO2 + NADPH  (cytosol)

9. 4alpha-methylzymosterol reductase (4MZYMR)
   4 Methylzymosterol intermediate 2 C28H44O + 2 H2O + NADP+ → 4 methylzymosterol C28H46O + H+ + NADPH + O2  (cytosol)

10. 4alpha-methylzymosterol demethylase (4MZYMDM)
   4 methylzymosterol C28H46O + 2 H+ + NADPH + 2 O2 → Formate + 2 H2O + NADP+ + Zymosterol C27H44O  (cytosol)

11. Zymosterol reductase (ZYMSTR), EC 1.3.1.72
   H+ + NADPH + Zymosterol C27H44O → NADP+ + 5alpha-cholest-8-en-3beta-ol  (cytosol)

12. 5alpha-cholesta-7,24-dien-3beta-ol D24-reductase (CHLSTR), EC 1.3.1.72
   5alpha-Cholesta-7,24-dien-3beta-ol + H+ + NADPH → 5alpha-Cholest-7-en-3beta-ol + NADP+  (cytosol)

13. 7-dehydrodesmosterol desaturase (DDSMSTOLD)
   5alpha-Cholesta-7,24-dien-3beta-ol + FAD → 7-Dehydrodesmosterol + FADH2  (cytosol)

14. Desmosterol desaturase (DSMSTOLD)
   7-Dehydrodesmosterol + FADH2 → Desmosterol; 3beta-cholesta-5,24-dien-3-ol + FAD  (cytosol)

15. 7-dehydroesmosterol reductase (DDSMSTOLR), EC 1.3.1.72
   7-Dehydrodesmosterol + H+ + NADPH → Cholesta-5,7-dien-3beta-ol + NADP+  (cytosol)

16. Vitamin D3 synthesis (non-enzymatic, UV-light requiring) (VITD3S)
   Cholesta-5,7-dien-3beta-ol + Photon (281 to 306 nm, UVB) → Calciol; (+)-Vitamin D3  (cytosol)

17. Calcidiol synthase (CADS)
   Reduced ferredoxin + O2 + Calciol; (+)-Vitamin D3 → 25-Hydroxyvitamin D3 + Oxidized ferredoxin + H2O  (cytosol)

18. Calcidiol 1-monooxygenase (CADMO), EC 1.14.13.13
   25-Hydroxyvitamin D3 + H+ + NADPH + O2 → Calcitriol + H2O + NADP+  (cytosol)

19. 1-deoxy-D-xylulose-5-phosphate synthase (DXS), EC 2.2.1.7
   Glyceraldehyde 3-phosphate + H+ + Pyruvate → CO2 + 1-deoxy-D-xylulose 5-phosphate  (chloroplast)

20. 1-deoxy-D-xylulose-5-phosphate reductoisomerase (DXRI), EC 1.1.1.267
   1-deoxy-D-xylulose 5-phosphate + H+ + NADPH → 2-C-methyl-D-erythritol 4-phosphate + NADP+  (chloroplast)

21. 2-C-methyl-D-erythritol 4-phosphate cytidylyltransferase (CMS), EC 2.7.7.60
   2-C-methyl-D-erythritol 4-phosphate + CTP C9H12N3O14P3 → 4-(cytidine 5'-diphospho)-2-C-methyl-D-erythritol + Diphosphate  (chloroplast)

22. 4-(cytidine 5'-diphospho)-2-C-methyl-D-erythritol kinase (CMK), EC 2.7.1.148
   4-(cytidine 5'-diphospho)-2-C-methyl-D-erythritol + ATP C10H12N5O13P3 → 2-phospho-4-(cytidine 5'-diphospho)-2-C-methyl-D-erythritol + ADP C10H12N5O10P2 + H+  (chloroplast)

23. 2-C-methyl-D-erythritol 2,4-cyclodiphosphate synthase (MCS), EC 4.6.1.12
   2-phospho-4-(cytidine 5'-diphospho)-2-C-methyl-D-erythritol → 2-C-methyl-D-erythritol 2,4-cyclodiphosphate + CMP C9H12N3O8P  (chloroplast)

24. 4-hydroxy-3-methylbut-2-en-1-yl diphosphate synthase (HDS), EC 1.17.4.3
   2-C-methyl-D-erythritol 2,4-cyclodiphosphate + Protein dithiol → 1-hydroxy-2-methyl-2-(E)-butenyl 4-diphosphate + H2O + H+ + Protein disulfide  (chloroplast)

25. Dimethylallyl-diphosphate synthase (IDS2), EC 1.17.1.2
   1-hydroxy-2-methyl-2-(E)-butenyl 4-diphosphate + H+ + NADPH → Dimethylallyl diphosphate + H2O + NADP+  (chloroplast)

26. Geranyl pyrophosphate synthase, chloroplast (GPPSh), EC 2.5.1.1
   Dimethylallyl diphosphate + Isopentenyl diphosphate → Geranyl diphosphate + H+ + Diphosphate  (chloroplast)

27. Farnesyl pyrophosphate synthase, chloroplast (FPPSh), EC 2.5.1.10
   Geranyl diphosphate + Isopentenyl diphosphate → Farnesyl diphosphate + H+ + Diphosphate  (chloroplast)

28. Geranylgeranyl diphosphate synthase (GGPS_1), EC 2.5.1.29
   Farnesyl diphosphate + Isopentenyl diphosphate → Geranylgeranyl diphosphate C20H33O7P2 + H+ + Diphosphate  (chloroplast)

29. Geranylgeranyl diphosphate reductase (GGDR), EC 1.3.1.83
   Geranylgeranyl diphosphate C20H33O7P2 + 3 H+ + 3 NADPH → 3 NADP+ + Phytyl diphosphate  (chloroplast)

30. Homogentisate phytyltransferase (HPT), EC 2.5.1.115
   Homogentisate C8H7O4 + Phytyl diphosphate → 2-Methyl-6-phytylquinol + CO2 + Diphosphate  (chloroplast)

31. Tocopherol cyclase (delta) (TCYD), EC 5.5.1.24
   2-Methyl-6-phytylquinol → Delta-Tocopherol  (chloroplast)

32. Delta-tocopherol methyltransferase (TMTD), EC 2.1.1.95
   S-Adenosyl-L-methionine + Delta-Tocopherol → S-Adenosyl-L-homocysteine + Beta-Tocopherol + H+  (chloroplast)

33. Beta-tocopherol methyltransferase (TMTB)
   S-Adenosyl-L-methionine + Beta-Tocopherol → S-Adenosyl-L-homocysteine + Alpha-Tocopherol + H+  (chloroplast)

34. 2-methyl-6-phytylquinol methyltransferase (MPQMT), EC 2.1.1.295
   2-Methyl-6-phytylquinol + S-Adenosyl-L-methionine → 2,3-Dimethyl-5-phytylquinol + S-Adenosyl-L-homocysteine + H+  (chloroplast)

35. Tocopherol cyclase (gamma) (TCYG), EC 5.5.1.24
   2,3-Dimethyl-5-phytylquinol → Gamma-Tocopherol  (chloroplast)

36. Gamma-tocopherol methyltransferase (TMTG), EC 2.1.1.95
   S-Adenosyl-L-methionine + Gamma-Tocopherol → S-Adenosyl-L-homocysteine + Alpha-Tocopherol + H+  (chloroplast)

37. Isopentenyl-diphosphate synthase (IDS1), EC 1.17.1.2
   1-hydroxy-2-methyl-2-(E)-butenyl 4-diphosphate + H+ + NADPH → H2O + Isopentenyl diphosphate + NADP+  (chloroplast)

38. Isopentenyl-diphosphate Delta-isomerase, chloroplast (IDIh), EC 5.3.3.2
   Isopentenyl diphosphate → Dimethylallyl diphosphate  (chloroplast)

39. Squalene synthase (SS), EC 1.3.1.96, 2.5.1.21
   H+ + NADPH + Presqualene diphosphate → NADP+ + Diphosphate + Squalene C30H50  (cytosol)